One subsystem of cochliobolus_maize_leaf_community (niazchebuet/mazie_CH), a genome-scale metabolic model of an organism or community that the file does not name: 303 reactions and 426 genes (part 6 of 15).
The model file names no subsystems; reactions are grouped by the subsystem or pathway that their identifiers have in BiGG, VMH, KEGG or MetaCyc, so a group may be only a fragment of its pathway.

11. ATP phosphohydrolase
   14 H+ [t] + 3 Orthophosphate [compartment p] + 3 ADP [compartment p] => 3 H2O [compartment p] + 14 H+ [compartment p] + 3 ATP [compartment p]
   Genes: GRMZM2G027860 or GRMZM2G135236 or GRMZM2G027860 or GRMZM2G177107 or GRMZM2G027860 or GRMZM2G037335 or GRMZM2G027860 or GRMZM2G006894 or GRMZM2G027860 or GRMZM2G019404 or GRMZM2G027860 or GRMZM2G035520 or GRMZM2G027860 or GRMZM2G104325 or GRMZM2G027860 or GRMZM2G329636 or GRMZM2G027860 or GRMZM2G017305 or GRMZM2G027860 or AC220999.3_FG006 or GRMZM2G135236 or GRMZM2G177107 or GRMZM2G135236 or GRMZM2G037335 or GRMZM2G135236 or GRMZM2G006894 or GRMZM2G135236 or GRMZM2G019404 or GRMZM2G135236 or GRMZM2G035520 or GRMZM2G135236 or GRMZM2G104325 or GRMZM2G135236 or GRMZM2G329636 or GRMZM2G135236 or GRMZM2G017305 or GRMZM2G135236 or AC220999.3_FG006 or GRMZM2G177107 or GRMZM2G037335 or GRMZM2G177107 or GRMZM2G006894 or GRMZM2G177107 or GRMZM2G019404 or GRMZM2G177107 or GRMZM2G035520 or GRMZM2G177107 or GRMZM2G104325 or GRMZM2G177107 or GRMZM2G329636 or GRMZM2G177107 or GRMZM2G017305 or GRMZM2G177107 or AC220999.3_FG006 or GRMZM2G037335 or GRMZM2G006894 or GRMZM2G037335 or GRMZM2G019404 or GRMZM2G037335 or GRMZM2G035520 or GRMZM2G037335 or GRMZM2G104325 or GRMZM2G037335 or GRMZM2G329636 or GRMZM2G037335 or GRMZM2G017305 or GRMZM2G037335 or AC220999.3_FG006 or GRMZM2G006894 or GRMZM2G019404 or GRMZM2G006894 or GRMZM2G035520 or GRMZM2G006894 or GRMZM2G104325 or GRMZM2G006894 or GRMZM2G329636 or GRMZM2G006894 or GRMZM2G017305 or GRMZM2G006894 or AC220999.3_FG006 or GRMZM2G019404 or GRMZM2G035520 or GRMZM2G019404 or GRMZM2G104325 or GRMZM2G019404 or GRMZM2G329636 or GRMZM2G019404 or GRMZM2G017305 or GRMZM2G019404 or AC220999.3_FG006 or GRMZM2G035520 or GRMZM2G104325 or GRMZM2G035520 or GRMZM2G329636 or GRMZM2G035520 or GRMZM2G017305 or GRMZM2G035520 or AC220999.3_FG006 or GRMZM2G104325 or GRMZM2G329636 or GRMZM2G104325 or GRMZM2G017305 or GRMZM2G104325 or AC220999.3_FG006 or GRMZM2G329636 or GRMZM2G017305 or GRMZM2G329636 or AC220999.3_FG006 or GRMZM2G017305 or AC220999.3_FG006 or GRMZM2G145599 or GRMZM2G116858 or GRMZM2G073401 or GRMZM2G035063 or GRMZM2G073401 or GRMZM2G410812 or GRMZM2G035063 or GRMZM2G410812 or GRMZM2G027995 or (GRMZM2G038126 and GRMZM2G090904) or GRMZM5G836471 or GRMZM2G008622 or GRMZM2G006894 or GRMZM2G085236 or GRMZM2G148492 or GRMZM2G413774 or GRMZM2G149994 or GRMZM2G111462 or GRMZM2G125424 or GRMZM2G123922 or GRMZM2G455476 or GRMZM2G319138 or GRMZM5G845163 or GRMZM2G333183 or GRMZM2G165757 or GRMZM2G357034 or cip1 or GRMZM5G825266 or GRMZM2G081541 or GRMZM2G014282 or GRMZM2G012465 or GRMZM2G063060 or GRMZM2G361256 or GRMZM5G891159 or GRMZM2G131785 or GRMZM2G006178 or GRMZM2G162968 or GRMZM2G320206 or GRMZM2G131309 or GRMZM2G074037 or GRMZM2G076526 or GRMZM2G366146 or GRMZM2G036826 or GRMZM2G166889 or GRMZM2G113203 or GRMZM2G475360 or mrpa3 or GRMZM2G081573 or GRMZM5G874756 or GRMZM2G111511 or GRMZM2G143756 or GRMZM2G014089 or GRMZM2G004040 or GRMZM2G361066 or GRMZM2G400533 or GRMZM5G892675 or GRMZM2G096764 or GRMZM2G060045 or GRMZM2G474658 or GRMZM2G163658 or GRMZM2G157564 or GRMZM2G060824 or GRMZM2G451483 or GRMZM2G155746 or GRMZM2G082385 or GRMZM5G843537 or GRMZM2G153961 or GRMZM2G327032 or GRMZM2G142870 or GRMZM2G058491 or IDP88 or GRMZM2G119345 or GRMZM2G085111 or GRMZM2G113056 or GRMZM2G415529 or lon1 or GRMZM2G040079 or GRMZM2G096952 or GRMZM5G832772 or GRMZM2G355523 or GRMZM2G479906 or GRMZM2G334162 or GRMZM2G319125 or GRMZM5G868168 or GRMZM2G077361 or GRMZM5G817964 or mha1 or GRMZM2G018074 or hsp101 or GRMZM2G405052 or GRMZM2G036940 or AC188710.4_FGP006 or GRMZM2G032505 or GRMZM2G534116 or GRMZM2G029506 or GRMZM2G310144 or AC209050.3_FGP001 or GRMZM2G075584 or GRMZM2G126361 or GRMZM2G134749 or GRMZM2G453388 or GRMZM2G099619 or GRMZM2G013890 or GRMZM2G064603 or GRMZM2G027282 or GRMZM2G135291 or GRMZM2G072865 or GRMZM5G843192 or GRMZM2G172230 or GRMZM2G049021 or GRMZM2G060561 or GRMZM2G158136 or GRMZM2G432480 or GRMZM2G042758 or AC233949.1_FGP004 or GRMZM2G177314 or GRMZM2G072071 or GRMZM2G146034 or GRMZM2G003411 or GRMZM2G343139 or GRMZM2G046024 or GRMZM2G451792 or GRMZM2G075336 or GRMZM2G004748 or GRMZM2G163193 or GRMZM2G103186 or GRMZM2G091478 or GRMZM2G341058 or GRMZM2G031954 or GRMZM2G441722 or GRMZM2G139894 or GRMZM2G315264 or GRMZM2G421495 or GRMZM2G126453 or GRMZM2G308860 or GRMZM2G086730 or GRMZM2G066101 or GRMZM2G094490 or GRMZM2G143139 or GRMZM5G874955 or GRMZM2G463032 or GRMZM2G156069 or GRMZM2G349243 or AC233882.1_FGP003 or GRMZM5G833207 or GRMZM2G035276 or GRMZM2G025860 or GRMZM2G000614 or GRMZM2G049877 or GRMZM2G006452 or GRMZM2G432390 or GRMZM2G375807 or GRMZM2G074241 or GRMZM2G049351 or GRMZM5G874082 or GRMZM2G009464 or GRMZM2G035520 or GRMZM2G119894 or GRMZM2G118243 or GRMZM2G159307 or GRMZM2G018607 or GRMZM2G144821 or GRMZM2G052403 or GRMZM2G105570 or GRMZM2G116634 or GRMZM2G387383 or GRMZM2G157621 or GRMZM2G109527 or GRMZM2G167658 or GRMZM2G365957 or GRMZM2G001084 or GRMZM2G149567 or GRMZM2G388539 or GRMZM2G479018 or GRMZM2G177812 or GRMZM2G032218 or GRMZM2G084181 or GRMZM2G407032 or GRMZM2G329222 or GRMZM2G461593 or GRMZM5G851215 or GRMZM2G072850 or mha2 or GRMZM2G391815 or GRMZM2G135199 or GRMZM2G036765 or GRMZM2G430675 or GRMZM5G870629 or GRMZM2G142249 or GRMZM2G315375 or GRMZM2G416069 or GRMZM2G477872 or AC234203.1_FGP004 or GRMZM2G099542 or GRMZM2G143625 or GRMZM2G130121 or GRMZM2G042074 or GRMZM2G109121 or GRMZM2G320325 or GRMZM2G032936 or GRMZM2G054332 or GRMZM2G401769 or GRMZM5G813886 or GRMZM2G703490 or lpa1 or GRMZM2G008122 or GRMZM2G455557 or GRMZM2G148374 or GRMZM2G172183 or GRMZM2G068259 or GRMZM5G862663 or GRMZM2G157018 or GRMZM5G862663 or GRMZM5G825759 or GRMZM5G862663 or GRMZM2G000223 or GRMZM5G862663 or AC199911.5_FGP001 or GRMZM5G862663 or GRMZM2G398062 or GRMZM5G862663 or GRMZM2G059117 or GRMZM5G862663 or GRMZM2G078468 or GRMZM5G862663 or GRMZM2G326945 or GRMZM5G862663 or GRMZM2G008232 or GRMZM5G862663 or GRMZM2G158131 or GRMZM5G862663 or GRMZM2G158766 or GRMZM5G862663 or GRMZM2G063271 or GRMZM5G862663 or GRMZM2G319074 or GRMZM5G862663 or atpI or GRMZM5G862663 or atpB or GRMZM5G862663 or atp4 or GRMZM5G862663 or GRMZM2G036685 or GRMZM5G862663 or GRMZM2G079777 or GRMZM5G862663 or GRMZM2G305757 or GRMZM5G862663 or GRMZM2G359735 or GRMZM5G862663 or vpp1 or GRMZM5G862663 or GRMZM2G066111 or GRMZM5G862663 or atpH or GRMZM5G862663 or GRMZM2G109418 or GRMZM5G862663 or GRMZM2G470035 or GRMZM5G862663 or GRMZM2G094497 or GRMZM5G862663 or sal1 or GRMZM5G862663 or GRMZM2G080423 or GRMZM5G862663 or GRMZM2G321725 or GRMZM5G862663 or GRMZM2G048375 or GRMZM5G862663 or GRMZM2G391833 or GRMZM5G862663 or GRMZM2G021331 or GRMZM5G862663 or GRMZM2G150367 or GRMZM5G862663 or GRMZM2G372709 or GRMZM5G862663 or AC194341.4_FGP002 or GRMZM5G862663 or GRMZM2G157758 or GRMZM5G862663 or GRMZM5G867882 or GRMZM5G862663 or GRMZM2G030167 or GRMZM5G862663 or GRMZM2G070807 or GRMZM5G862663 or GRMZM5G898887 or GRMZM5G862663 or GRMZM2G354621 or GRMZM5G862663 or GRMZM2G354615 or GRMZM5G862663 or GRMZM2G138220 or GRMZM5G862663 or GRMZM2G048907 or GRMZM5G862663 or GRMZM2G019999 or GRMZM5G862663 or GRMZM5G893252 or GRMZM5G862663 or atp6 or GRMZM5G862663 or GRMZM2G332102 or GRMZM5G862663 or GRMZM2G701024 or GRMZM5G862663 or GRMZM2G181151 or GRMZM5G862663 or GRMZM2G701207 or GRMZM5G862663 or GRMZM2G062854 or GRMZM5G862663 or GRMZM2G401040 or GRMZM5G862663 or GRMZM2G128877 or GRMZM5G862663 or GRMZM2G391831 or GRMZM5G862663 or GRMZM2G364172 or GRMZM5G862663 or GRMZM2G118558 or GRMZM5G862663 or GRMZM2G156068 or GRMZM5G862663 or GRMZM2G042380 or GRMZM5G862663 or GRMZM2G025171 or GRMZM5G862663 or GRMZM2G114052 or GRMZM5G862663 or GRMZM2G421857 or GRMZM5G862663 or GRMZM2G470307 or GRMZM5G862663 or GRMZM2G078839 or GRMZM5G862663 or GRMZM2G028774 or GRMZM5G862663 or GRMZM2G016068 or GRMZM5G862663 or GRMZM2G069229 or GRMZM5G862663 or GRMZM2G041275 or GRMZM5G862663 or GRMZM2G070360 or GRMZM5G862663 or GRMZM2G052088 or GRMZM5G862663 or GRMZM2G042078 or GRMZM5G862663 or GRMZM2G143234 or GRMZM5G862663 or GRMZM2G143128 or GRMZM5G862663 or GRMZM2G011980 or GRMZM5G862663 or GRMZM2G449987 or GRMZM5G862663 or GRMZM2G021635 or GRMZM5G862663 or GRMZM2G154344 or GRMZM5G862663 or GRMZM2G100872 or GRMZM5G862663 or GRMZM2G015844 or GRMZM5G862663 or GRMZM2G171628 or GRMZM5G862663 or GRMZM2G336839 or GRMZM5G862663 or GRMZM2G429727 or GRMZM5G862663 or GRMZM2G163233 or GRMZM5G862663 or GRMZM2G146292 or GRMZM5G862663 or GRMZM2G331417 or GRMZM5G862663 or GRMZM2G367206 or GRMZM5G862663 or GRMZM2G319022 or GRMZM5G862663 or GRMZM2G069458 or GRMZM5G862663 or GRMZM2G009638 or GRMZM5G862663 or GRMZM2G086869 or GRMZM5G862663 or GRMZM2G045550 or GRMZM5G862663 or GRMZM2G041456 or GRMZM5G862663 or GRMZM2G475897 or GRMZM5G862663 or ndhK or GRMZM5G862663 or GRMZM2G448389 or GRMZM5G862663 or GRMZM2G093855 or GRMZM5G862663 or GRMZM2G131575 or GRMZM2G157018 or GRMZM5G825759 or GRMZM2G157018 or GRMZM2G000223 or GRMZM2G157018 or AC199911.5_FGP001 or GRMZM2G157018 or GRMZM2G398062 or GRMZM2G157018 or GRMZM2G059117 or GRMZM2G157018 or GRMZM2G078468 or GRMZM2G157018 or GRMZM2G326945 or GRMZM2G157018 or GRMZM2G008232 or GRMZM2G157018 or GRMZM2G158131 or GRMZM2G157018 or GRMZM2G158766 or GRMZM2G157018 or GRMZM2G063271 or GRMZM2G157018 or GRMZM2G319074 or GRMZM2G157018 or atpI or GRMZM2G157018 or atpB or GRMZM2G157018 or atp4 or GRMZM2G157018 or GRMZM2G036685 or GRMZM2G157018 or GRMZM2G079777 or GRMZM2G157018 or GRMZM2G305757 or GRMZM2G157018 or GRMZM2G359735 or GRMZM2G157018 or vpp1 or GRMZM2G157018 or GRMZM2G066111 or GRMZM2G157018 or atpH or GRMZM2G157018 or GRMZM2G109418 or GRMZM2G157018 or GRMZM2G470035 or GRMZM2G157018 or GRMZM2G094497 or GRMZM2G157018 or sal1 or GRMZM2G157018 or GRMZM2G080423 or GRMZM2G157018 or GRMZM2G321725 or GRMZM2G157018 or GRMZM2G048375 or GRMZM2G157018 or GRMZM2G391833 or GRMZM2G157018 or GRMZM2G021331 or GRMZM2G157018 or GRMZM2G150367 or GRMZM2G157018 or GRMZM2G372709 or GRMZM2G157018 or AC194341.4_FGP002 or GRMZM2G157018 or GRMZM2G157758 or GRMZM2G157018 or GRMZM5G867882 or GRMZM2G157018 or GRMZM2G030167 or GRMZM2G157018 or GRMZM2G070807 or GRMZM2G157018 or GRMZM5G898887 or GRMZM2G157018 or GRMZM2G354621 or GRMZM2G157018 or GRMZM2G354615 or GRMZM2G157018 or GRMZM2G138220 or GRMZM2G157018 or GRMZM2G048907 or GRMZM2G157018 or GRMZM2G019999 or GRMZM2G157018 or GRMZM5G893252 or GRMZM2G157018 or atp6 or GRMZM2G157018 or GRMZM2G332102 or GRMZM2G157018 or GRMZM2G701024 or GRMZM2G157018 or GRMZM2G181151 or GRMZM2G157018 or GRMZM2G701207 or GRMZM2G157018 or GRMZM2G062854 or GRMZM2G157018 or GRMZM2G401040 or GRMZM2G157018 or GRMZM2G128877 or GRMZM2G157018 or GRMZM2G391831 or GRMZM2G157018 or GRMZM2G364172 or GRMZM2G157018 or GRMZM2G118558 or GRMZM2G157018 or GRMZM2G156068 or GRMZM2G157018 or GRMZM2G042380 or GRMZM2G157018 or GRMZM2G025171 or GRMZM2G157018 or GRMZM2G114052 or GRMZM2G157018 or GRMZM2G421857 or GRMZM2G157018 or GRMZM2G470307 or GRMZM2G157018 or GRMZM2G078839 or GRMZM2G157018 or GRMZM2G028774 or GRMZM2G157018 or GRMZM2G016068 or GRMZM2G157018 or GRMZM2G069229 or GRMZM2G157018 or GRMZM2G041275 or GRMZM2G157018 or GRMZM2G070360 or GRMZM2G157018 or GRMZM2G052088 or GRMZM2G157018 or GRMZM2G042078 or GRMZM2G157018 or GRMZM2G143234 or GRMZM2G157018 or GRMZM2G143128 or GRMZM2G157018 or GRMZM2G011980 or GRMZM2G157018 or GRMZM2G449987 or GRMZM2G157018 or GRMZM2G021635 or GRMZM2G157018 or GRMZM2G154344 or GRMZM2G157018 or GRMZM2G100872 or GRMZM2G157018 or GRMZM2G015844 or GRMZM2G157018 or GRMZM2G171628 or GRMZM2G157018 or GRMZM2G336839 or GRMZM2G157018 or GRMZM2G429727 or GRMZM2G157018 or GRMZM2G163233 or GRMZM2G157018 or GRMZM2G146292 or GRMZM2G157018 or GRMZM2G331417 or GRMZM2G157018 or GRMZM2G367206 or GRMZM2G157018 or GRMZM2G319022 or GRMZM2G157018 or GRMZM2G069458 or GRMZM2G157018 or GRMZM2G009638 or GRMZM2G157018 or GRMZM2G086869 or GRMZM2G157018 or GRMZM2G045550 or GRMZM2G157018 or GRMZM2G041456 or GRMZM2G157018 or GRMZM2G475897 or GRMZM2G157018 or ndhK or GRMZM2G157018 or GRMZM2G448389 or GRMZM2G157018 or GRMZM2G093855 or GRMZM2G157018 or GRMZM2G131575 or GRMZM5G825759 or GRMZM2G000223 or GRMZM5G825759 or AC199911.5_FGP001 or GRMZM5G825759 or GRMZM2G398062 or GRMZM5G825759 or GRMZM2G059117 or GRMZM5G825759 or GRMZM2G078468 or GRMZM5G825759 or GRMZM2G326945 or GRMZM5G825759 or GRMZM2G008232 or GRMZM5G825759 or GRMZM2G158131 or GRMZM5G825759 or GRMZM2G158766 or GRMZM5G825759 or GRMZM2G063271 or GRMZM5G825759 or GRMZM2G319074 or GRMZM5G825759 or atpI or GRMZM5G825759 or atpB or GRMZM5G825759 or atp4 or GRMZM5G825759 or GRMZM2G036685 or GRMZM5G825759 or GRMZM2G079777 or GRMZM5G825759 or GRMZM2G305757 or GRMZM5G825759 or GRMZM2G359735 or GRMZM5G825759 or vpp1 or GRMZM5G825759 or GRMZM2G066111 or GRMZM5G825759 or atpH or GRMZM5G825759 or GRMZM2G109418 or GRMZM5G825759 or GRMZM2G470035 or GRMZM5G825759 or GRMZM2G094497 or GRMZM5G825759 or sal1 or GRMZM5G825759 or GRMZM2G080423 or GRMZM5G825759 or GRMZM2G321725 or GRMZM5G825759 or GRMZM2G048375 or GRMZM5G825759 or GRMZM2G391833 or GRMZM5G825759 or GRMZM2G021331 or GRMZM5G825759 or GRMZM2G150367 or GRMZM5G825759 or GRMZM2G372709 or GRMZM5G825759 or AC194341.4_FGP002 or GRMZM5G825759 or GRMZM2G157758 or GRMZM5G825759 or GRMZM5G867882 or GRMZM5G825759 or GRMZM2G030167 or GRMZM5G825759 or GRMZM2G070807 or GRMZM5G825759 or GRMZM5G898887 or GRMZM5G825759 or GRMZM2G354621 or GRMZM5G825759 or GRMZM2G354615 or GRMZM5G825759 or GRMZM2G138220 or GRMZM5G825759 or GRMZM2G048907 or GRMZM5G825759 or GRMZM2G019999 or GRMZM5G825759 or GRMZM5G893252 or GRMZM5G825759 or atp6 or GRMZM5G825759 or GRMZM2G332102 or GRMZM5G825759 or GRMZM2G701024 or GRMZM5G825759 or GRMZM2G181151 or GRMZM5G825759 or GRMZM2G701207 or GRMZM5G825759 or GRMZM2G062854 or GRMZM5G825759 or GRMZM2G401040 or GRMZM5G825759 or GRMZM2G128877 or GRMZM5G825759 or GRMZM2G391831 or GRMZM5G825759 or GRMZM2G364172 or GRMZM5G825759 or GRMZM2G118558 or GRMZM5G825759 or GRMZM2G156068 or GRMZM5G825759 or GRMZM2G042380 or GRMZM5G825759 or GRMZM2G025171 or GRMZM5G825759 or GRMZM2G114052 or GRMZM5G825759 or GRMZM2G421857 or GRMZM5G825759 or GRMZM2G470307 or GRMZM5G825759 or GRMZM2G078839 or GRMZM5G825759 or GRMZM2G028774 or GRMZM5G825759 or GRMZM2G016068 or GRMZM5G825759 or GRMZM2G069229 or GRMZM5G825759 or GRMZM2G041275 or GRMZM5G825759 or GRMZM2G070360 or GRMZM5G825759 or GRMZM2G052088 or GRMZM5G825759 or GRMZM2G042078 or GRMZM5G825759 or GRMZM2G143234 or GRMZM5G825759 or GRMZM2G143128 or GRMZM5G825759 or GRMZM2G011980 or GRMZM5G825759 or GRMZM2G449987 or GRMZM5G825759 or GRMZM2G021635 or GRMZM5G825759 or GRMZM2G154344 or GRMZM5G825759 or GRMZM2G100872 or GRMZM5G825759 or GRMZM2G015844 or GRMZM5G825759 or GRMZM2G171628 or GRMZM5G825759 or GRMZM2G336839 or GRMZM5G825759 or GRMZM2G429727 or GRMZM5G825759 or GRMZM2G163233 or GRMZM5G825759 or GRMZM2G146292 or GRMZM5G825759 or GRMZM2G331417 or GRMZM5G825759 or GRMZM2G367206 or GRMZM5G825759 or GRMZM2G319022 or GRMZM5G825759 or GRMZM2G069458 or GRMZM5G825759 or GRMZM2G009638 or GRMZM5G825759 or GRMZM2G086869 or GRMZM5G825759 or GRMZM2G045550 or GRMZM5G825759 or GRMZM2G041456 or GRMZM5G825759 or GRMZM2G475897 or GRMZM5G825759 or ndhK or GRMZM5G825759 or GRMZM2G448389 or GRMZM5G825759 or GRMZM2G093855 or GRMZM5G825759 or GRMZM2G131575 or GRMZM2G000223 or AC199911.5_FGP001 or GRMZM2G000223 or GRMZM2G398062 or GRMZM2G000223 or GRMZM2G059117 or GRMZM2G000223 or GRMZM2G078468 or GRMZM2G000223 or GRMZM2G326945 or GRMZM2G000223 or GRMZM2G008232 or GRMZM2G000223 or GRMZM2G158131 or GRMZM2G000223 or GRMZM2G158766 or GRMZM2G000223 or GRMZM2G063271 or GRMZM2G000223 or GRMZM2G319074 or GRMZM2G000223 or atpI or GRMZM2G000223 or atpB or GRMZM2G000223 or atp4 or GRMZM2G000223 or GRMZM2G036685 or GRMZM2G000223 or GRMZM2G079777 or GRMZM2G000223 or GRMZM2G305757 or GRMZM2G000223 or GRMZM2G359735 or GRMZM2G000223 or vpp1 or GRMZM2G000223 or GRMZM2G066111 or GRMZM2G000223 or atpH or GRMZM2G000223 or GRMZM2G109418 or GRMZM2G000223 or GRMZM2G470035 or GRMZM2G000223 or GRMZM2G094497 or GRMZM2G000223 or sal1 or GRMZM2G000223 or GRMZM2G080423 or GRMZM2G000223 or GRMZM2G321725 or GRMZM2G000223 or GRMZM2G048375 or GRMZM2G000223 or GRMZM2G391833 or GRMZM2G000223 or GRMZM2G021331 or GRMZM2G000223 or GRMZM2G150367 or GRMZM2G000223 or GRMZM2G372709 or GRMZM2G000223 or AC194341.4_FGP002 or GRMZM2G000223 or GRMZM2G157758 or GRMZM2G000223 or GRMZM5G867882 or GRMZM2G000223 or GRMZM2G030167 or GRMZM2G000223 or GRMZM2G070807 or GRMZM2G000223 or GRMZM5G898887 or GRMZM2G000223 or GRMZM2G354621 or GRMZM2G000223 or GRMZM2G354615 or GRMZM2G000223 or GRMZM2G138220 or GRMZM2G000223 or GRMZM2G048907 or GRMZM2G000223 or GRMZM2G019999 or GRMZM2G000223 or GRMZM5G893252 or GRMZM2G000223 or atp6 or GRMZM2G000223 or GRMZM2G332102 or GRMZM2G000223 or GRMZM2G701024 or GRMZM2G000223 or GRMZM2G181151 or GRMZM2G000223 or GRMZM2G701207 or GRMZM2G000223 or GRMZM2G062854 or GRMZM2G000223 or GRMZM2G401040 or GRMZM2G000223 or GRMZM2G128877 or GRMZM2G000223 or GRMZM2G391831 or GRMZM2G000223 or GRMZM2G364172 or GRMZM2G000223 or GRMZM2G118558 or GRMZM2G000223 or GRMZM2G156068 or GRMZM2G000223 or GRMZM2G042380 or GRMZM2G000223 or GRMZM2G025171 or GRMZM2G000223 or GRMZM2G114052 or GRMZM2G000223 or GRMZM2G421857 or GRMZM2G000223 or GRMZM2G470307 or GRMZM2G000223 or GRMZM2G078839 or GRMZM2G000223 or GRMZM2G028774 or GRMZM2G000223 or GRMZM2G016068 or GRMZM2G000223 or GRMZM2G069229 or GRMZM2G000223 or GRMZM2G041275 or GRMZM2G000223 or GRMZM2G070360 or GRMZM2G000223 or GRMZM2G052088 or GRMZM2G000223 or GRMZM2G042078 or GRMZM2G000223 or GRMZM2G143234 or GRMZM2G000223 or GRMZM2G143128 or GRMZM2G000223 or GRMZM2G011980 or GRMZM2G000223 or GRMZM2G449987 or GRMZM2G000223 or GRMZM2G021635 or GRMZM2G000223 or GRMZM2G154344 or GRMZM2G000223 or GRMZM2G100872 or GRMZM2G000223 or GRMZM2G015844 or GRMZM2G000223 or GRMZM2G171628 or GRMZM2G000223 or GRMZM2G336839 or GRMZM2G000223 or GRMZM2G429727 or GRMZM2G000223 or GRMZM2G163233 or GRMZM2G000223 or GRMZM2G146292 or GRMZM2G000223 or GRMZM2G331417 or GRMZM2G000223 or GRMZM2G367206 or GRMZM2G000223 or GRMZM2G319022 or GRMZM2G000223 or GRMZM2G069458 or GRMZM2G000223 or GRMZM2G009638 or GRMZM2G000223 or GRMZM2G086869 or GRMZM2G000223 or GRMZM2G045550 or GRMZM2G000223 or GRMZM2G041456 or GRMZM2G000223 or GRMZM2G475897 or GRMZM2G000223 or ndhK or GRMZM2G000223 or GRMZM2G448389 or GRMZM2G000223 or GRMZM2G093855 or GRMZM2G000223 or GRMZM2G131575 or AC199911.5_FGP001 or GRMZM2G398062 or AC199911.5_FGP001 or GRMZM2G059117 or AC199911.5_FGP001 or GRMZM2G078468 or AC199911.5_FGP001 or GRMZM2G326945 or AC199911.5_FGP001 or GRMZM2G008232 or AC199911.5_FGP001 or GRMZM2G158131 or AC199911.5_FGP001 or GRMZM2G158766 or AC199911.5_FGP001 or GRMZM2G063271 or AC199911.5_FGP001 or GRMZM2G319074 or AC199911.5_FGP001 or atpI or AC199911.5_FGP001 or atpB or AC199911.5_FGP001 or atp4 or AC199911.5_FGP001 or GRMZM2G036685 or AC199911.5_FGP001 or GRMZM2G079777 or AC199911.5_FGP001 or GRMZM2G305757 or AC199911.5_FGP001 or GRMZM2G359735 or AC199911.5_FGP001 or vpp1 or AC199911.5_FGP001 or GRMZM2G066111 or AC199911.5_FGP001 or atpH or AC199911.5_FGP001 or GRMZM2G109418 or AC199911.5_FGP001 or GRMZM2G470035 or AC199911.5_FGP001 or GRMZM2G094497 or AC199911.5_FGP001 or sal1 or AC199911.5_FGP001 or GRMZM2G080423 or AC199911.5_FGP001 or GRMZM2G321725 or AC199911.5_FGP001 or GRMZM2G048375 or AC199911.5_FGP001 or GRMZM2G391833 or AC199911.5_FGP001 or GRMZM2G021331 or AC199911.5_FGP001 or GRMZM2G150367 or AC199911.5_FGP001 or GRMZM2G372709 or AC199911.5_FGP001 or AC194341.4_FGP002 or AC199911.5_FGP001 or GRMZM2G157758 or AC199911.5_FGP001 or GRMZM5G867882 or AC199911.5_FGP001 or GRMZM2G030167 or AC199911.5_FGP001 or GRMZM2G070807 or AC199911.5_FGP001 or GRMZM5G898887 or AC199911.5_FGP001 or GRMZM2G354621 or AC199911.5_FGP001 or GRMZM2G354615 or AC199911.5_FGP001 or GRMZM2G138220 or AC199911.5_FGP001 or GRMZM2G048907 or AC199911.5_FGP001 or GRMZM2G019999 or AC199911.5_FGP001 or GRMZM5G893252 or AC199911.5_FGP001 or atp6 or AC199911.5_FGP001 or GRMZM2G332102 or AC199911.5_FGP001 or GRMZM2G701024 or AC199911.5_FGP001 or GRMZM2G181151 or AC199911.5_FGP001 or GRMZM2G701207 or AC199911.5_FGP001 or GRMZM2G062854 or AC199911.5_FGP001 or GRMZM2G401040 or AC199911.5_FGP001 or GRMZM2G128877 or AC199911.5_FGP001 or GRMZM2G391831 or AC199911.5_FGP001 or GRMZM2G364172 or AC199911.5_FGP001 or GRMZM2G118558 or AC199911.5_FGP001 or GRMZM2G156068 or AC199911.5_FGP001 or GRMZM2G042380 or AC199911.5_FGP001 or GRMZM2G025171 or AC199911.5_FGP001 or GRMZM2G114052 or AC199911.5_FGP001 or GRMZM2G421857 or AC199911.5_FGP001 or GRMZM2G470307 or AC199911.5_FGP001 or GRMZM2G078839 or AC199911.5_FGP001 or GRMZM2G028774 or AC199911.5_FGP001 or GRMZM2G016068 or AC199911.5_FGP001 or GRMZM2G069229 or AC199911.5_FGP001 or GRMZM2G041275 or AC199911.5_FGP001 or GRMZM2G070360 or AC199911.5_FGP001 or GRMZM2G052088 or AC199911.5_FGP001 or GRMZM2G042078 or AC199911.5_FGP001 or GRMZM2G143234 or AC199911.5_FGP001 or GRMZM2G143128 or AC199911.5_FGP001 or GRMZM2G011980 or AC199911.5_FGP001 or GRMZM2G449987 or AC199911.5_FGP001 or GRMZM2G021635 or AC199911.5_FGP001 or GRMZM2G154344 or AC199911.5_FGP001 or GRMZM2G100872 or AC199911.5_FGP001 or GRMZM2G015844 or AC199911.5_FGP001 or GRMZM2G171628 or AC199911.5_FGP001 or GRMZM2G336839 or AC199911.5_FGP001 or GRMZM2G429727 or AC199911.5_FGP001 or GRMZM2G163233 or AC199911.5_FGP001 or GRMZM2G146292 or AC199911.5_FGP001 or GRMZM2G331417 or AC199911.5_FGP001 or GRMZM2G367206 or AC199911.5_FGP001 or GRMZM2G319022 or AC199911.5_FGP001 or GRMZM2G069458 or AC199911.5_FGP001 or GRMZM2G009638 or AC199911.5_FGP001 or GRMZM2G086869 or AC199911.5_FGP001 or GRMZM2G045550 or AC199911.5_FGP001 or GRMZM2G041456 or AC199911.5_FGP001 or GRMZM2G475897 or AC199911.5_FGP001 or ndhK or AC199911.5_FGP001 or GRMZM2G448389 or AC199911.5_FGP001 or GRMZM2G093855 or AC199911.5_FGP001 or GRMZM2G131575 or GRMZM2G398062 or GRMZM2G059117 or GRMZM2G398062 or GRMZM2G078468 or GRMZM2G398062 or GRMZM2G326945 or GRMZM2G398062 or GRMZM2G008232 or GRMZM2G398062 or GRMZM2G158131 or GRMZM2G398062 or GRMZM2G158766 or GRMZM2G398062 or GRMZM2G063271 or GRMZM2G398062 or GRMZM2G319074 or GRMZM2G398062 or atpI or GRMZM2G398062 or atpB or GRMZM2G398062 or atp4 or GRMZM2G398062 or GRMZM2G036685 or GRMZM2G398062 or GRMZM2G079777 or GRMZM2G398062 or GRMZM2G305757 or GRMZM2G398062 or GRMZM2G359735 or GRMZM2G398062 or vpp1 or GRMZM2G398062 or GRMZM2G066111 or GRMZM2G398062 or atpH or GRMZM2G398062 or GRMZM2G109418 or GRMZM2G398062 or GRMZM2G470035 or GRMZM2G398062 or GRMZM2G094497 or GRMZM2G398062 or sal1 or GRMZM2G398062 or GRMZM2G080423 or GRMZM2G398062 or GRMZM2G321725 or GRMZM2G398062 or GRMZM2G048375 or GRMZM2G398062 or GRMZM2G391833 or GRMZM2G398062 or GRMZM2G021331 or GRMZM2G398062 or GRMZM2G150367 or GRMZM2G398062 or GRMZM2G372709 or GRMZM2G398062 or AC194341.4_FGP002 or GRMZM2G398062 or GRMZM2G157758 or GRMZM2G398062 or GRMZM5G867882 or GRMZM2G398062 or GRMZM2G030167 or GRMZM2G398062 or GRMZM2G070807 or GRMZM2G398062 or GRMZM5G898887 or GRMZM2G398062 or GRMZM2G354621 or GRMZM2G398062 or GRMZM2G354615 or GRMZM2G398062 or GRMZM2G138220 or GRMZM2G398062 or GRMZM2G048907 or GRMZM2G398062 or GRMZM2G019999 or GRMZM2G398062 or GRMZM5G893252 or GRMZM2G398062 or atp6 or GRMZM2G398062 or GRMZM2G332102 or GRMZM2G398062 or GRMZM2G701024 or GRMZM2G398062 or GRMZM2G181151 or GRMZM2G398062 or GRMZM2G701207 or GRMZM2G398062 or GRMZM2G062854 or GRMZM2G398062 or GRMZM2G401040 or GRMZM2G398062 or GRMZM2G128877 or GRMZM2G398062 or GRMZM2G391831 or GRMZM2G398062 or GRMZM2G364172 or GRMZM2G398062 or GRMZM2G118558 or GRMZM2G398062 or GRMZM2G156068 or GRMZM2G398062 or GRMZM2G042380 or GRMZM2G398062 or GRMZM2G025171 or GRMZM2G398062 or GRMZM2G114052 or GRMZM2G398062 or GRMZM2G421857 or GRMZM2G398062 or GRMZM2G470307 or GRMZM2G398062 or GRMZM2G078839 or GRMZM2G398062 or GRMZM2G028774 or GRMZM2G398062 or GRMZM2G016068 or GRMZM2G398062 or GRMZM2G069229 or GRMZM2G398062 or GRMZM2G041275 or GRMZM2G398062 or GRMZM2G070360 or GRMZM2G398062 or GRMZM2G052088 or GRMZM2G398062 or GRMZM2G042078 or GRMZM2G398062 or GRMZM2G143234 or GRMZM2G398062 or GRMZM2G143128 or GRMZM2G398062 or GRMZM2G011980 or GRMZM2G398062 or GRMZM2G449987 or GRMZM2G398062 or GRMZM2G021635 or GRMZM2G398062 or GRMZM2G154344 or GRMZM2G398062 or GRMZM2G100872 or GRMZM2G398062 or GRMZM2G015844 or GRMZM2G398062 or GRMZM2G171628 or GRMZM2G398062 or GRMZM2G336839 or GRMZM2G398062 or GRMZM2G429727 or GRMZM2G398062 or GRMZM2G163233 or GRMZM2G398062 or GRMZM2G146292 or GRMZM2G398062 or GRMZM2G331417 or GRMZM2G398062 or GRMZM2G367206 or GRMZM2G398062 or GRMZM2G319022 or GRMZM2G398062 or GRMZM2G069458 or GRMZM2G398062 or GRMZM2G009638 or GRMZM2G398062 or GRMZM2G086869 or GRMZM2G398062 or GRMZM2G045550 or GRMZM2G398062 or GRMZM2G041456 or GRMZM2G398062 or GRMZM2G475897 or GRMZM2G398062 or ndhK or GRMZM2G398062 or GRMZM2G448389 or GRMZM2G398062 or GRMZM2G093855 or GRMZM2G398062 or GRMZM2G131575 or GRMZM2G059117 or GRMZM2G078468 or GRMZM2G059117 or GRMZM2G326945 or GRMZM2G059117 or GRMZM2G008232 or GRMZM2G059117 or GRMZM2G158131 or GRMZM2G059117 or GRMZM2G158766 or GRMZM2G059117 or GRMZM2G063271 or GRMZM2G059117 or GRMZM2G319074 or GRMZM2G059117 or atpI or GRMZM2G059117 or atpB or GRMZM2G059117 or atp4 or GRMZM2G059117 or GRMZM2G036685 or GRMZM2G059117 or GRMZM2G079777 or GRMZM2G059117 or GRMZM2G305757 or GRMZM2G059117 or GRMZM2G359735 or GRMZM2G059117 or vpp1 or GRMZM2G059117 or GRMZM2G066111 or GRMZM2G059117 or atpH or GRMZM2G059117 or GRMZM2G109418 or GRMZM2G059117 or GRMZM2G470035 or GRMZM2G059117 or GRMZM2G094497 or GRMZM2G059117 or sal1 or GRMZM2G059117 or GRMZM2G080423 or GRMZM2G059117 or GRMZM2G321725 or GRMZM2G059117 or GRMZM2G048375 or GRMZM2G059117 or GRMZM2G391833 or GRMZM2G059117 or GRMZM2G021331 or GRMZM2G059117 or GRMZM2G150367 or GRMZM2G059117 or GRMZM2G372709 or GRMZM2G059117 or AC194341.4_FGP002 or GRMZM2G059117 or GRMZM2G157758 or GRMZM2G059117 or GRMZM5G867882 or GRMZM2G059117 or GRMZM2G030167 or GRMZM2G059117 or GRMZM2G070807 or GRMZM2G059117 or GRMZM5G898887 or GRMZM2G059117 or GRMZM2G354621 or GRMZM2G059117 or GRMZM2G354615 or GRMZM2G059117 or GRMZM2G138220 or GRMZM2G059117 or GRMZM2G048907 or GRMZM2G059117 or GRMZM2G019999 or GRMZM2G059117 or GRMZM5G893252 or GRMZM2G059117 or atp6 or GRMZM2G059117 or GRMZM2G332102 or GRMZM2G059117 or GRMZM2G701024 or GRMZM2G059117 or GRMZM2G181151 or GRMZM2G059117 or GRMZM2G701207 or GRMZM2G059117 or GRMZM2G062854 or GRMZM2G059117 or GRMZM2G401040 or GRMZM2G059117 or GRMZM2G128877 or GRMZM2G059117 or GRMZM2G391831 or GRMZM2G059117 or GRMZM2G364172 or GRMZM2G059117 or GRMZM2G118558 or GRMZM2G059117 or GRMZM2G156068 or GRMZM2G059117 or GRMZM2G042380 or GRMZM2G059117 or GRMZM2G025171 or GRMZM2G059117 or GRMZM2G114052 or GRMZM2G059117 or GRMZM2G421857 or GRMZM2G059117 or GRMZM2G470307 or GRMZM2G059117 or GRMZM2G078839 or GRMZM2G059117 or GRMZM2G028774 or GRMZM2G059117 or GRMZM2G016068 or GRMZM2G059117 or GRMZM2G069229 or GRMZM2G059117 or GRMZM2G041275 or GRMZM2G059117 or GRMZM2G070360 or GRMZM2G059117 or GRMZM2G052088 or GRMZM2G059117 or GRMZM2G042078 or GRMZM2G059117 or GRMZM2G143234 or GRMZM2G059117 or GRMZM2G143128 or GRMZM2G059117 or GRMZM2G011980 or GRMZM2G059117 or GRMZM2G449987 or GRMZM2G059117 or GRMZM2G021635 or GRMZM2G059117 or GRMZM2G154344 or GRMZM2G059117 or GRMZM2G100872 or GRMZM2G059117 or GRMZM2G015844 or GRMZM2G059117 or GRMZM2G171628 or GRMZM2G059117 or GRMZM2G336839 or GRMZM2G059117 or GRMZM2G429727 or GRMZM2G059117 or GRMZM2G163233 or GRMZM2G059117 or GRMZM2G146292 or GRMZM2G059117 or GRMZM2G331417 or GRMZM2G059117 or GRMZM2G367206 or GRMZM2G059117 or GRMZM2G319022 or GRMZM2G059117 or GRMZM2G069458 or GRMZM2G059117 or GRMZM2G009638 or GRMZM2G059117 or GRMZM2G086869 or GRMZM2G059117 or GRMZM2G045550 or GRMZM2G059117 or GRMZM2G041456 or GRMZM2G059117 or GRMZM2G475897 or GRMZM2G059117 or ndhK or GRMZM2G059117 or GRMZM2G448389 or GRMZM2G059117 or GRMZM2G093855 or GRMZM2G059117 or GRMZM2G131575 or GRMZM2G078468 or GRMZM2G326945 or GRMZM2G078468 or GRMZM2G008232 or GRMZM2G078468 or GRMZM2G158131 or GRMZM2G078468 or GRMZM2G158766 or GRMZM2G078468 or GRMZM2G063271 or GRMZM2G078468 or GRMZM2G319074 or GRMZM2G078468 or atpI or GRMZM2G078468 or atpB or GRMZM2G078468 or atp4 or GRMZM2G078468 or GRMZM2G036685 or GRMZM2G078468 or GRMZM2G079777 or GRMZM2G078468 or GRMZM2G305757 or GRMZM2G078468 or GRMZM2G359735 or GRMZM2G078468 or vpp1 or GRMZM2G078468 or GRMZM2G066111 or GRMZM2G078468 or atpH or GRMZM2G078468 or GRMZM2G109418 or GRMZM2G078468 or GRMZM2G470035 or GRMZM2G078468 or GRMZM2G094497 or GRMZM2G078468 or sal1 or GRMZM2G078468 or GRMZM2G080423 or GRMZM2G078468 or GRMZM2G321725 or GRMZM2G078468 or GRMZM2G048375 or GRMZM2G078468 or GRMZM2G391833 or GRMZM2G078468 or GRMZM2G021331 or GRMZM2G078468 or GRMZM2G150367 or GRMZM2G078468 or GRMZM2G372709 or GRMZM2G078468 or AC194341.4_FGP002 or GRMZM2G078468 or GRMZM2G157758 or GRMZM2G078468 or GRMZM5G867882 or GRMZM2G078468 or GRMZM2G030167 or GRMZM2G078468 or GRMZM2G070807 or GRMZM2G078468 or GRMZM5G898887 or GRMZM2G078468 or GRMZM2G354621 or GRMZM2G078468 or GRMZM2G354615 or GRMZM2G078468 or GRMZM2G138220 or GRMZM2G078468 or GRMZM2G048907 or GRMZM2G078468 or GRMZM2G019999 or GRMZM2G078468 or GRMZM5G893252 or GRMZM2G078468 or atp6 or GRMZM2G078468 or GRMZM2G332102 or GRMZM2G078468 or GRMZM2G701024 or GRMZM2G078468 or GRMZM2G181151 or GRMZM2G078468 or GRMZM2G701207 or GRMZM2G078468 or GRMZM2G062854 or GRMZM2G078468 or GRMZM2G401040 or GRMZM2G078468 or GRMZM2G128877 or GRMZM2G078468 or GRMZM2G391831 or GRMZM2G078468 or GRMZM2G364172 or GRMZM2G078468 or GRMZM2G118558 or GRMZM2G078468 or GRMZM2G156068 or GRMZM2G078468 or GRMZM2G042380 or GRMZM2G078468 or GRMZM2G025171 or GRMZM2G078468 or GRMZM2G114052 or GRMZM2G078468 or GRMZM2G421857 or GRMZM2G078468 or GRMZM2G470307 or GRMZM2G078468 or GRMZM2G078839 or GRMZM2G078468 or GRMZM2G028774 or GRMZM2G078468 or GRMZM2G016068 or GRMZM2G078468 or GRMZM2G069229 or GRMZM2G078468 or GRMZM2G041275 or GRMZM2G078468 or GRMZM2G070360 or GRMZM2G078468 or GRMZM2G052088 or

(continued) GRMZM2G078468 or GRMZM2G042078 or GRMZM2G078468 or GRMZM2G143234 or GRMZM2G078468 or GRMZM2G143128 or GRMZM2G078468 or GRMZM2G011980 or GRMZM2G078468 or GRMZM2G449987 or GRMZM2G078468 or GRMZM2G021635 or GRMZM2G078468 or GRMZM2G154344 or GRMZM2G078468 or GRMZM2G100872 or GRMZM2G078468 or GRMZM2G015844 or GRMZM2G078468 or GRMZM2G171628 or GRMZM2G078468 or GRMZM2G336839 or GRMZM2G078468 or GRMZM2G429727 or GRMZM2G078468 or GRMZM2G163233 or GRMZM2G078468 or GRMZM2G146292 or GRMZM2G078468 or GRMZM2G331417 or GRMZM2G078468 or GRMZM2G367206 or GRMZM2G078468 or GRMZM2G319022 or GRMZM2G078468 or GRMZM2G069458 or GRMZM2G078468 or GRMZM2G009638 or GRMZM2G078468 or GRMZM2G086869 or GRMZM2G078468 or GRMZM2G045550 or GRMZM2G078468 or GRMZM2G041456 or GRMZM2G078468 or GRMZM2G475897 or GRMZM2G078468 or ndhK or GRMZM2G078468 or GRMZM2G448389 or GRMZM2G078468 or GRMZM2G093855 or GRMZM2G078468 or GRMZM2G131575 or GRMZM2G326945 or GRMZM2G008232 or GRMZM2G326945 or GRMZM2G158131 or GRMZM2G326945 or GRMZM2G158766 or GRMZM2G326945 or GRMZM2G063271 or GRMZM2G326945 or GRMZM2G319074 or GRMZM2G326945 or atpI or GRMZM2G326945

Subsystem: Purine metabolism